One subsystem of AGORA2 Stenotrophomonas maltophilia D457, a genome-scale metabolic model of Stenotrophomonas maltophilia D457, version 2.01: 8 reactions and 13 genes.

1. (5-Glutamyl)-peptide:amino-acid 5-glutamyltransferase, EC 2.3.2.2
   L-3-Cyanoalanine + L-glutamate + proton <=> gamma-Glutamyl-beta-cyanoalanine + Water  (cytosol)
   Genes: g.25005.CDS.1599 or g.25005.CDS.3948
   MetaNetX MNXR74185

2. (5-Glutamyl)-peptide:amino-acid 5-glutamyltransferase, EC 2.3.2.2
   L-3-Cyanoalanine + L-glutamate + 2 proton => gamma-Glutamyl-3-aminopropiononitrile + Carbon dioxide + Water  (cytosol)
   Genes: g.25005.CDS.1599 or g.25005.CDS.3948
   MetaNetX MNXR79647

3. Alanyl Aminopeptidase (Cys-Gly), EC 3.4.11.1, 3.4.11.2, 3.4.11.23, 3.4.13.-, 3.4.13.18
   L-cysteinylglycine + Water => L-cysteine + Glycine  (cytosol)
   Genes: (g.25005.CDS.1442 or g.25005.CDS.1605) or g.25005.CDS.110 or g.25005.CDS.539 or g.25005.CDS.392 or g.25005.CDS.539
   Rhea 28786; KEGG R00899; MetaNetX MNXR95828

4. Gamma-Glutamylcysteine Synthetase, EC 6.3.2.2
   ATP + L-cysteine + L-glutamate => ADP + gamma-L-Glutamyl-L-cysteine + proton + hydrogenphosphate  (cytosol)
   Genes: g.25005.CDS.3756
   Rhea 13288; KEGG R00894; MetaNetX MNXR100074

5. Glutathione Synthetase, EC 6.3.2.3
   ATP + gamma-L-Glutamyl-L-cysteine + Glycine => ADP + Reduced glutathione + proton + hydrogenphosphate  (cytosol)
   Genes: g.25005.CDS.3419
   Rhea 13560; KEGG R00497; MetaNetX MNXR100450

6. Glutathione Peroxidase, EC 1.11.1.9
   2 Reduced glutathione + Hydrogen peroxide => Oxidized glutathione + 2 Water  (cytosol)
   Genes: (g.25005.CDS.4282 or g.25005.CDS.2421 or g.25005.CDS.2218) or (g.25005.CDS.2218 or g.25005.CDS.4282 or g.25005.CDS.2421)
   MetaNetX MNXR2828

7. glutathione disulfide reductase, EC 1.8.1.7
   2 Reduced glutathione + Nicotinamide adenine dinucleotide phosphate <=> Oxidized glutathione + proton + Nicotinamide adenine dinucleotide phosphate - reduced  (cytosol)
   Genes: g.25005.CDS.3138
   MetaNetX MNXR2826

8. Gamma-glutamyltransferase, EC 2.3.2.2
   L-cysteinylglycine + L-glutamate => Reduced glutathione + Water  (cytosol)
   Genes: g.25005.CDS.3948 or g.25005.CDS.1599
   MetaNetX MNXR31648

Subsystem: Glutathione metabolism